Pathway: Pyruvate metabolism - Listeria monocytogenes 07PF0776 (serotype 4b)
KEGG pathway lmp00620
Organism: Listeria monocytogenes 07PF0776 (serotype 4b) (Prokaryotes > Bacteria > Bacilli > Listeria)
Derived from the reference map by orthology, which does not show that the pathway is active here.
Class: Metabolism > Carbohydrate metabolism

[Pyruvate oxidation, pyruvate => acetyl-CoA (module M00307, complete in this genome)]
Step 1: Pyruvate + Thiamin diphosphate => 2-(alpha-Hydroxyethyl)thiamine diphosphate. Pyruvate + Thiamin diphosphate <=> 2-(alpha-Hydroxyethyl)thiamine diphosphate + CO2 (R00014, EC 1.2.4.1). Catalysed by pyruvate dehydrogenase E1 component subunit alpha: MUO_05535; pyruvate dehydrogenase E1 component subunit beta: MUO_05540.
Step 2: 2-(alpha-Hydroxyethyl)thiamine diphosphate + Enzyme N6-(lipoyl)lysine <=> [Dihydrolipoyllysine-residue acetyltransferase] S-acetyldihydrolipoyllysine + Thiamin diphosphate (R03270, EC 1.2.4.1). Catalysed by pyruvate dehydrogenase E1 component subunit alpha: MUO_05535; pyruvate dehydrogenase E1 component subunit beta: MUO_05540.
Step 3: [Dihydrolipoyllysine-residue acetyltransferase] S-acetyldihydrolipoyllysine <=> Acetyl-CoA + Enzyme N6-(dihydrolipoyl)lysine. Acetyl-CoA + Enzyme N6-(dihydrolipoyl)lysine <=> CoA + [Dihydrolipoyllysine-residue acetyltransferase] S-acetyldihydrolipoyllysine (R02569, EC 2.3.1.12). Catalysed by pyruvate dehydrogenase E2 component (dihydrolipoyllysine-residue acetyltransferase): MUO_05545.
- Alternative to steps 1-3: Pyruvate => Acetyl-CoA. Pyruvate + CoA + NAD+ <=> Acetyl-CoA + CO2 + NADH + H+ (R00209, EC 1.2.1.104). Catalysed by pyruvate dehydrogenase E1 component subunit alpha: MUO_05535; pyruvate dehydrogenase E1 component subunit beta: MUO_05540; dihydrolipoyl dehydrogenase: MUO_05550, MUO_07075; pyruvate dehydrogenase E2 component (dihydrolipoyllysine-residue acetyltransferase): MUO_05545. Alternatively: 2 Reduced ferredoxin + Acetyl-CoA + CO2 + 2 H+ <=> 2 Oxidized ferredoxin + Pyruvate + CoA (R01196, EC 1.2.7.1). Catalysed by pyruvate-ferredoxin/flavodoxin oxidoreductase: MUO_04405. Alternatively: Pyruvate + CoA + Oxidized flavodoxin <=> Acetyl-CoA + CO2 + Reduced flavodoxin (R10866, EC 1.2.8.1). Catalysed by pyruvate-ferredoxin/flavodoxin oxidoreductase: MUO_04405.
Step 4: Enzyme N6-(dihydrolipoyl)lysine <=> Enzyme N6-(lipoyl)lysine. Enzyme N6-(dihydrolipoyl)lysine + NAD+ <=> Enzyme N6-(lipoyl)lysine + NADH + H+ (R07618, EC 1.8.1.4). Catalysed by dihydrolipoyl dehydrogenase: MUO_05550, MUO_07075.

[Phosphate acetyltransferase-acetate kinase pathway, acetyl-CoA => acetate (module M00579, complete in this genome)]
Step 1: Acetyl-CoA <=> Acetyl phosphate. Acetyl-CoA + Orthophosphate <=> CoA + Acetyl phosphate (R00230, EC 2.3.1.8). Catalysed by phosphate acetyltransferase: eutD (MUO_10785).
Step 2: Acetyl phosphate <=> Acetate. ATP + Acetate <=> ADP + Acetyl phosphate (R00315, EC 2.7.2.1). Catalysed by acetate kinase: MUO_06035, MUO_08135.

[Further reactions]
- Pyruvate <=> Phosphoenolpyruvate. ATP + Pyruvate + Orthophosphate <=> AMP + Phosphoenolpyruvate + Diphosphate (R00206, EC 2.7.9.1). Catalysed by pyruvate, orthophosphate dikinase: MUO_09580.
- Phosphoenolpyruvate => Pyruvate. ATP + Pyruvate <=> ADP + Phosphoenolpyruvate (R00200, EC 2.7.1.40). Catalysed by pyruvate kinase: MUO_08080.
- Pyruvate => Acetyl phosphate. Pyruvate + Orthophosphate + Oxygen <=> Acetyl phosphate + Hydrogen peroxide + CO2 (R00207, EC 1.2.3.3). Catalysed by pyruvate oxidase: MUO_03955.
- Acetyl phosphate => Acetate. Acetyl phosphate + H2O <=> Acetate + Orthophosphate (R00317, EC 3.6.1.7). Catalysed by acylphosphatase: MUO_07130.
- Acetyl-CoA + Formate <=> Pyruvate. Acetyl-CoA + Formate <=> CoA + Pyruvate (R00212, EC 2.3.1.54). Catalysed by formate C-acetyltransferase: MUO_07255, MUO_09835.
- Acetate <=> Acetyl adenylate. ATP + Acetate <=> Diphosphate + Acetyl adenylate (R00316, EC 6.2.1.1). Catalysed by acetyl-CoA synthetase: MUO_13620.
- Acetyl adenylate <=> Acetyl-CoA. Acetyl adenylate + CoA <=> AMP + Acetyl-CoA (R00236, EC 6.2.1.1). Catalysed by acetyl-CoA synthetase: MUO_13620.
- Acetyl-CoA => Acetoacetyl-CoA. 2 Acetyl-CoA <=> CoA + Acetoacetyl-CoA (R00238, EC 2.3.1.9). Catalysed by acetyl-CoA C-acetyltransferase: MUO_07295.
- (S)-Malate <=> Pyruvate. (S)-Malate + NAD+ <=> Pyruvate + CO2 + NADH + H+ (R00214, EC 1.1.1.38). Catalysed by malate dehydrogenase (oxaloacetate-decarboxylating): MUO_09825.
- Pyruvate => Oxaloacetate. ATP + Pyruvate + HCO3- <=> ADP + Orthophosphate + Oxaloacetate (R00344, EC 6.4.1.1). Catalysed by pyruvate carboxylase: MUO_05615.
- Acetyl-CoA => Malonyl-CoA. ATP + Acetyl-CoA + HCO3- <=> ADP + Orthophosphate + Malonyl-CoA (R00742, EC 6.4.1.2). Catalysed by acetyl-CoA carboxylase, biotin carboxylase subunit: MUO_07005; acetyl-CoA carboxylase carboxyl transferase subunit alpha: MUO_08090; acetyl-CoA carboxylase carboxyl transferase subunit beta: MUO_08095; acetyl-CoA carboxylase biotin carboxyl carrier protein: MUO_07000.
- Acetyl-CoA <=> Acetate. Acetyl-CoA + Propanoate <=> Acetate + Propanoyl-CoA (R00928, EC 2.8.3.1). Catalysed by propionate CoA-transferase: MUO_11145.
- Acetyl-CoA => alpha-Isopropylmalate. alpha-Isopropylmalate + CoA <=> Acetyl-CoA + 3-Methyl-2-oxobutanoic acid + H2O (R01213, EC 2.3.3.13). Catalysed by 2-isopropylmalate synthase: MUO_10155.
- Phosphoenolpyruvate => Pyruvate. Nucleoside triphosphate + Pyruvate <=> NDP + Phosphoenolpyruvate (R02320, EC 2.7.1.40). Catalysed by pyruvate kinase: MUO_08080.
- (S)-Malate <=> Fumarate. (S)-Malate <=> Fumarate + H2O (R01082, EC 4.2.1.2). Catalysed by fumarate hydratase, class II: fumC (MUO_11420).
- (S)-Lactate <=> Pyruvate. (S)-Lactate + NAD+ <=> Pyruvate + NADH + H+ (R00703, EC 1.1.1.27). Catalysed by L-lactate dehydrogenase: ldh (MUO_01195), MUO_07900, MUO_08575.
- Acetaldehyde <=> Acetyl-CoA. Acetaldehyde + CoA + NAD+ <=> Acetyl-CoA + NADH + H+ (R00228, EC 1.2.1.10). Catalysed by acetaldehyde dehydrogenase (acetylating): MUO_06090; acetaldehyde dehydrogenase / alcohol dehydrogenase: MUO_08395.
- Ethanol <=> Acetaldehyde. Ethanol + NAD+ <=> Acetaldehyde + NADH + H+ (R00754, EC 1.1.1.1). Catalysed by acetaldehyde dehydrogenase / alcohol dehydrogenase: MUO_08395.
- (R)-S-Lactoylglutathione => (R)-Lactate. (R)-S-Lactoylglutathione + H2O <=> Glutathione + (R)-Lactate (R01736, EC 3.1.2.6). Catalysed by hydroxyacylglutathione hydrolase: MUO_11120.
- Methylglyoxal <=> (S)-Lactaldehyde. (S)-Lactaldehyde + NADP+ <=> Methylglyoxal + NADPH + H+ (R02260, EC 1.1.1.283). Catalysed by methylglyoxal/glyoxal reductase: MUO_04385.
- (R)-S-Lactoylglutathione <=> Methylglyoxal. (R)-S-Lactoylglutathione <=> Glutathione + Methylglyoxal (R02530, EC 4.4.1.5). Catalysed by lactoylglutathione lyase: MUO_02245, MUO_05725, MUO_09585, MUO_11125.

[Other genes on the map]
- MUO_11620: hypothetical protein [K29029; EC 5.3.2.2]

[Modules complete in this genome]
- Phosphate acetyltransferase-acetate kinase pathway, acetyl-CoA => acetate (M00579)
- Pyruvate oxidation, pyruvate => acetyl-CoA (M00307)
